Fructose and mannose metabolism in Rhodobacter sphaeroides ATCC 17025
Subsystem of EMBL GEMs Rhodobacter sphaeroides ATCC 17025, a genome-scale metabolic model of Rhodobacter sphaeroides ATCC 17025. It holds 3 reactions and 3 genes.
The model file names no subsystems; reactions are grouped by the subsystem or pathway that their identifiers have in BiGG, VMH, KEGG or MetaCyc, so a group may be only a fragment of its pathway.

reaction | equation | compartment | EC | gene rule | PMID
FBA2: D Fructose 1 phosphate D glyceraldehyde 3 phosphate lyase | D-Fructose 1-phosphate <=> Dihydroxyacetone phosphate + D-Glyceraldehyde | cytosol | 4.1.2.13 | WP_011911068.1 | -
MAN1PT: Mannose 1 phosphate guanylyltransferase | GTP + H+ + D-Mannose 1-phosphate => GDP-D-mannose + Diphosphate | cytosol | 2.7.7.13 | WP_011909898.1 | -
SBTD_D2: D sorbitol dehydrogenase  D fructose producing | NAD+ + D-Sorbitol => D-Fructose + H+ + NADH | cytosol | 1.1.1.15 | WP_011910494.1 | -

Genes: WP_011911068.1, WP_011909898.1, WP_011910494.1